Cardiolipin Biosynthesis CL(10:0/15:0/15:1(9Z)/24:1(11Z)) (PW004793)

Organism: Saccharomyces cerevisiae S288C
Source: YMDB

Reactions of these enzymes among the pathway's metabolites:
1. PA(10:0/15:0) + Hydrogen Ion + Cytidine triphosphate => Pyrophosphate + CDP-DG(10:0/15:0); enzyme: Phosphatidate cytidylyltransferase (CDS1), Phosphatidate cytidylyltransferase, mitochondrial (TAM41)
2. CDP-DG(10:0/15:0) + Glycerol 3-phosphate => PGP(16:0/16:0) + Hydrogen Ion + Cytidine monophosphate; enzyme: CDP-diacylglycerol--glycerol-3-phosphate 3-phosphatidyltransferase (PGS1)
3. PGP(16:0/16:0) + water => phosphate + PG(16:0/16:0); enzyme: Phosphatidylglycerophosphatase GEP4, mitochondrial (GEP4)
4. PG(16:0/16:0) + CDP-DG(15:1(9Z)/24:1(11Z)) => Cytidine monophosphate + Hydrogen Ion + CL(10:0/15:0/15:1(9Z)/24:1(11Z)); enzyme: Cardiolipin synthase (CRD1)
5. CL(10:0/15:0/15:1(9Z)/24:1(11Z)) => 1-MLCL(0:0/10:0/15:0/15:1(9Z)); enzyme: Cld1p (N1P9W4)
6. 2-MLCL(10:0/15:0/15:1(9Z)/0:0) => CL(10:0/15:0/15:1(9Z)/24:1(11Z)); enzyme: Taz1p (N1NWI7)

Proteins:
Probable 1-acyl-sn-glycerol-3-phosphate acyltransferase (SLC1, YDL052C, P33333); Glycerol-3-phosphate O-acyltransferase 1 (GPT1, YBL011W, P32784); Glycerol-3-phosphate O-acyltransferase 2 (GPT2, YKR067W, P36148); Lysophospholipid acyltransferase (ALE1, YOR175C, Q08548); CDP-diacylglycerol--glycerol-3-phosphate 3-phosphatidyltransferase (PGS1, YCL004W, P25578); Phosphatidate cytidylyltransferase (CDS1, YBR029C, P38221); Cardiolipin synthase (CRD1, YDL142C, Q07560); Lipase 5 (TGL5, YOR081C, Q12043); Lipase 4 (TGL4, YKR089C, P36165); Phosphatidylglycerophosphatase GEP4, mitochondrial (GEP4, YHR100C, P38812); Taz1p (N1NWI7); Cld1p (N1P9W4); Mitochondrial distribution and morphology protein 35 (MDM35, YKL053C-A, O60200); Mitochondrial distribution and morphology protein 10 (MDM10, YAL010C, P18409); Maintenance of mitochondrial morphology protein 1 (MMM1, YLL006W, P41800); Mitochondrial distribution and morphology protein 34 (MDM34, YGL219C, P53083); Phosphatidate cytidylyltransferase, mitochondrial (TAM41, YGR046W, P53230); Protein UPS1, mitochondrial (UPS1, YLR193C, Q05776); Lysophosphatidic acid:oleoyl-CoA acyltransferase 1 (LOA1, YPR139C, Q06508); Mitochondrial distribution and morphology protein 12 (MDM12, YOL009C, Q92328)

Metabolites:
Coenzyme A; Glycerol 3-phosphate; Pyrophosphate; LPA(16:0/0:0); Cytidine triphosphate; Palmityl-CoA; Dihydroxyacetone phosphate; Cytidine monophosphate; NADPH; NADP; hexadec-2-enoyl-CoA; palmitoyl-CoA; hydron; water; phosphate; PA(16:0/16:1(9Z)); CL(10:0/15:0/15:1(9Z)/24:1(11Z)); 1-MLCL(0:0/10:0/15:0/15:1(9Z)); 2-MLCL(10:0/15:0/15:1(9Z)/0:0); CDP-DG(10:0/15:0); CDP-DG(15:1(9Z)/24:1(11Z)); PA(10:0/15:0); PGP(16:0/16:0); PG(16:0/16:0); Glycerone phosphate